Path2Models BMID000000142390: Propanoate metabolism
Organism: Escherichia coli str. K-12 substr. MDS42
20 reactions and 29 genes.
The model assigns no subsystems; reactions are grouped by the KEGG pathway of their KEGG reaction, so a group may be only a fragment of its pathway. Arrows are two-way because the pipeline did not curate directions.

1. 3-Hydroxypropionyl-CoA hydro-lyase, EC 4.2.1.116, 4.2.1.17
   H2O + acryloyl-CoA(4-) <-> 3-hydroxypropanoyl-CoA(4-)  (intracellular)
   Genes: ECMDS42_1912 or ECMDS42_3284
   KEGG R03045

2. beta-alanine:2-oxoglutarate aminotransferase, EC 2.6.1.19, 2.6.1.55
   3-oxopropanoate + L-glutamate <-> beta-alanine zwitterion + 2-oxoglutarate  (intracellular)
   Genes: ECMDS42_1100
   KEGG R00908

3. L-Alanine:3-oxopropanoate aminotransferase, EC 2.6.1.18
   3-oxopropanoate + L-alanine zwitterion <-> beta-alanine zwitterion + pyruvate  (intracellular)
   Genes: ECMDS42_1100
   KEGG R00907

4. (2S,3R)-3-hydroxybutane-1,2,3-tricarboxylate pyruvate-lyase (succinate-forming), EC 4.1.3.30
   pyruvate + succinate(2-) <-> (2S,3R)-3-hydroxybutane-1,2,3-tricarboxylate  (intracellular)
   Genes: ECMDS42_0254
   KEGG R00409

5. (2S,3R)-3-Hydroxybutane-1,2,3-tricarboxylate hydro-lyase, EC 4.2.1.99
   (2S,3R)-3-hydroxybutane-1,2,3-tricarboxylate <-> (Z)-but-2-ene-1,2,3-tricarboxylate + H2O  (intracellular)
   Genes: ECMDS42_0109
   KEGG R04425

6. 2-Hydroxybutane-1,2,3-tricarboxylate hydro-lyase, EC 4.2.1.79
   (2R,3S)-2-methylcitrate <-> (Z)-but-2-ene-1,2,3-tricarboxylate + H2O  (intracellular)
   Genes: ECMDS42_0256
   KEGG R04424

7. glycerone-phosphate phosphate-lyase (methylglyoxal-forming), EC 4.2.3.3
   methylglyoxal + phosphate <-> glycerone phosphate  (intracellular)
   Genes: ECMDS42_0815
   KEGG R01016

8. Propane-1,2-diol:NAD+ oxidoreductase, EC 1.1.1.77
   H(+) + NADH(2-) + (S)-lactaldehyde <-> propane-1,2-diol + NAD(+)  (intracellular)
   Genes: ECMDS42_2304
   KEGG R02257

9. Acetyl-CoA:carbon-dioxide ligase (ADP-forming), EC 6.4.1.2
   H(+) + malonyl-CoA(5-) + ADP + phosphate <-> acetyl-CoA(4-) + ATP + bicarbonate  (intracellular)
   Genes: ECMDS42_0172 or ECMDS42_1887 or ECMDS42_2717 or ECMDS42_2718
   KEGG R00742

10. Acetyl-CoA:acetyl-CoA C-acetyltransferase, EC 2.3.1.16, 2.3.1.9
   CoA + acetoacetyl-CoA(4-) <-> 2 acetyl-CoA(4-)  (intracellular)
   Genes: ECMDS42_1792 or ECMDS42_2352
   KEGG R00238

11. Acetoacetyl-CoA:acetate CoA-transferase, EC 2.8.3.8
   acetoacetate + acetyl-CoA(4-) <-> acetoacetyl-CoA(4-) + acetate  (intracellular)
   Genes: ECMDS42_1789 or ECMDS42_1790
   KEGG R01359

12. ATP:propanoate phosphotransferase, EC 2.7.2.1, 2.7.2.15
   ATP + propionate <-> propanoyl phosphate + ADP  (intracellular)
   Genes: ECMDS42_2583 or ECMDS42_1867
   KEGG R01353

13. propanoyl-CoA:phosphate propanoyltransferase, EC 2.3.1.8, 2.3.1.n10
   CoA + propanoyl phosphate <-> propionyl-CoA(4-) + phosphate  (intracellular)
   Genes: ECMDS42_1868
   KEGG R00921

14. propanoyl-CoA:formate C-propanoyltransferase, EC 2.3.1.54
   formate + propionyl-CoA(4-) <-> CoA + 2-oxobutanoate  (intracellular)
   Genes: ECMDS42_0674 or ECMDS42_0755 or ECMDS42_2582 or ECMDS42_3388
   KEGG R06987

15. (S)-methylmalonyl-CoA carboxy-lyase (propanoyl-CoA-forming), EC 4.1.1.41
   H(+) + (S)-methylmalonyl-CoA(5-) <-> CO(2) + propionyl-CoA(4-)  (intracellular)
   Genes: ECMDS42_2419
   KEGG R00923

16. Propionyladenylate:CoA propionyltransferase, EC 6.2.1.1, 6.2.1.17
   H(+) + AMP + propionyl-CoA(4-) <-> CoA + propanoyl-AMP(1-)  (intracellular)
   Genes: ECMDS42_0257 or ECMDS42_3508
   KEGG R00926

17. ATP:propanoate adenylyltransferase, EC 2.8.3.1, 6.2.1.1, 6.2.1.17
   H(+) + ATP + propionate <-> diphosphate(3-) + propanoyl-AMP(1-)  (intracellular)
   Genes: ECMDS42_0257 or ECMDS42_3508
   KEGG R01354

18. Succinate:CoA ligase (ADP-forming), EC 6.2.1.4, 6.2.1.5
   ADP + phosphate + succinyl-CoA(5-) <-> CoA + succinate(2-) + ATP  (intracellular)
   Genes: ECMDS42_0577 or ECMDS42_0578
   KEGG R00405

19. Succinate:CoA ligase (GDP-forming), EC 6.2.1.4
   H(+) + CoA + succinate(2-) + GTP <-> GDP(2-) + phosphate + succinyl-CoA(5-)  (intracellular)
   Genes: ECMDS42_0577 or ECMDS42_0578
   KEGG R00432

20. (R)-Methylmalonyl-CoA CoA-carbonylmutase, EC 5.4.99.2
   succinyl-CoA(5-) <-> (R)-methylmalonyl-CoA(5-)  (intracellular)
   Genes: ECMDS42_2417
   KEGG R00833